Biosynthesis of siderophore group nonribosomal peptides - Rhodococcus sp. p52
KEGG pathway rhq01053
Organism: Rhodococcus sp. p52 (Prokaryotes > Bacteria > Actinomycetota > Rhodococcus)
The steps and any description are KEGG's general ones. This genome's genes are matched to them by orthology.
Only part of this genome's gene assignments is listed here.
Class: Metabolism > Metabolism of terpenoids and polyketides

[Reactions]
  Chorismate <=> Isochorismate (R01717, EC 5.4.4.2). Catalysed by isochorismate synthase: IM25_03215, IM25_09510.
  (2S,3S)-2,3-Dihydro-2,3-dihydroxybenzoate => 2,3-Dihydroxybenzoate. (2S,3S)-2,3-Dihydro-2,3-dihydroxybenzoate + NAD+ <=> 2,3-Dihydroxybenzoate + NADH + H+ (R01505, EC 1.3.1.28). Catalysed by 2,3-dihydro-2,3-dihydroxybenzoate dehydrogenase: IM25_09505.
  2,3-Dihydroxybenzoate => Enterochelin. 6 ATP + 3 2,3-Dihydroxybenzoate + 3 L-Serine <=> Enterochelin + 6 AMP + 6 Diphosphate (R07644, EC 6.3.2.14). Catalysed by enterobactin synthetase component D / holo-[acyl-carrier protein] synthase: IM25_15370; 2,3-dihydroxybenzoate---[aryl-carrier protein] ligase: IM25_09500.
